Valine, leucine and isoleucine degradation in [Clostridium] sp. CAG:62 (metagenomic species pangenome msp_0093)
Subsystem of Gut microbiome atlas model msp_0093, a genome-scale metabolic model of [Clostridium] sp. CAG:62 (metagenomic species pangenome msp_0093). It holds 8 reactions.
The model file names no subsystems; reactions are grouped by the subsystem or pathway that their identifiers have in BiGG, VMH, KEGG or MetaCyc, so a group may be only a fragment of its pathway.

1. L-Leucine:2-oxoglutarate aminotransferase (rxn00806), EC 2.6.1.42, 2.6.1.6, 2.6.1.67
   2-Oxoglutarate + L-Leucine <-> L-Glutamate + 4MOP  (cytosol)

2. L-Valine:2-oxoglutarate aminotransferase (rxn00903), EC 2.6.1.42, 2.6.1.6
   2-Oxoglutarate + L-Valine <-> L-Glutamate + 3-Methyl-2-oxobutanoate  (cytosol)

3. L-Isoleucine:2-oxoglutarate aminotransferase (rxn01575), EC 2.6.1.42
   2-Oxoglutarate + L-Isoleucine <-> L-Glutamate + 3MOP  (cytosol)

4. Propanoyl-CoA:carbon-dioxide ligase (ADP-forming) (rxn01355), EC 6.4.1.3
   ATP + Propionyl-CoA + H2CO3 -> ADP + Phosphate + H+ + D-methylmalonyl-CoA  (cytosol)

5. (R)-2-Methyl-3-oxopropanoyl-CoA 2-epimerase (rxn01996), EC 5.1.99.1
   L-methylmalonyl-CoA <-> D-methylmalonyl-CoA  (cytosol)

6. (S)-Methylmalonate semialdehyde:NAD+ oxidoreductase (rxn02729), EC 1.2.1.3
   H2O + NAD + 3-Oxo-2-methylpropanoate -> NADH + 2 H+ + Methylmalonate  (cytosol)

7. 3-Methylbutanoyl-CoA:(acceptor) 2,3-oxidoreductase (rxn02866), EC 1.3.99.3, 1.3.99.10
   FADH2 + Dimethylacryloyl-CoA -> FAD + Isovaleryl-CoA  (cytosol)

8. 3-Methylcrotonoyl-CoA:carbon-dioxide ligase (ADP-forming) (rxn02889), EC 6.4.1.4
   ATP + H2CO3 + Dimethylacryloyl-CoA <-> ADP + Phosphate + H+ + 3-Methylglutaconyl-CoA  (cytosol)